Bordetella_SEED_model (Devlin-Moyer/macaw): Citrate cycle (TCA cycle)
Organism: an organism or community that the file does not name
11 reactions and 13 genes.
The model file names no subsystems; reactions are grouped by the subsystem or pathway that their identifiers have in BiGG, VMH, KEGG or MetaCyc, so a group may be only a fragment of its pathway.

1. (S)-malate:NAD+ oxidoreductase (rxn00248_c0), EC 1.1.1.299, 1.1.1.37
   NAD + L-Malate ⇌ NADH + Oxaloacetate + H+  (cytosol_0)
   Genes: BP2365 or BP2365

2. acetyl CoA oxaloacetate C acetyltransferase thioester hydrolysing (rxn00256_c0), EC 2.3.3.1, 2.3.3.16, 2.3.3.3
   H2O + Acetyl-CoA + Oxaloacetate → CoA + H+ + Citrate  (cytosol_0)
   Genes: (BP1352 or BP2358 or BP0673) or BP0131

3. citrate hydro lyase cis aconitate forming (rxn00974_c0), EC 4.2.1.3, 4.2.1.4
   Citrate ⇌ H2O + cis-Aconitate  (cytosol_0)
   Genes: BP2021 or (BP2014 and BP2014)

4. isocitrate hydro lyase cis aconitate forming (rxn01388_c0), EC 4.2.1.3
   Isocitrate ⇌ H2O + cis-Aconitate  (cytosol_0)
   Genes: BP2021 or (BP2014 and BP2014)

5. Succinate:CoA ligase (ADP-forming) (rxn00285_c0), EC 6.2.1.5
   ATP + CoA + Succinate ⇌ ADP + Phosphate + Succinyl-CoA  (cytosol_0)
   Genes: BP2541 and BP2540

6. succinyl-CoA:enzyme N6-(dihydrolipoyl)lysine S-succinyltransferase (rxn01872_c0), EC 2.3.1.61
   Succinyl-CoA + Dihydrolipoamide ⇌ CoA + S-Succinyldihydrolipoamide  (cytosol_0)
   Genes: BP1125

7. 3-Carboxy-1-hydroxypropyl-ThPP:lipoamde (rxn02376_c0), EC 1.2.4.2
   Lipoamide + 3-Carboxy-1-hydroxypropyl-ThPP ⇌ TPP + S-Succinyldihydrolipoamide  (cytosol_0)
   Genes: BP1124

8. 2-Oxoglutarate:Thiamin diphosphate 2-oxidoreductase(decarboxylating (rxn00441_c0), EC 1.2.4.2
   2-Oxoglutarate + TPP + H+ → CO2 + 3-Carboxy-1-hydroxypropyl-ThPP  (cytosol_0)
   Genes: BP1124

9. S malate hydro lyase fumarate forming (rxn00799_c0), EC 4.2.1.2
   L-Malate ⇌ H2O + Fumarate  (cytosol_0)
   Genes: BP0248

10. Isocitrate:NADP+ oxidoreductase (decarboxylating) (rxn01387_c0), EC 1.1.1.42
   NADP + Isocitrate ⇌ NADPH + H+ + Oxalosuccinate  (cytosol_0)
   Genes: BP2488

11. oxalosuccinate carboxy lyase 2 oxoglutarate forming (rxn00199_c0), EC 1.1.1.42, 4.1.1.-
   H+ + Oxalosuccinate → CO2 + 2-Oxoglutarate  (cytosol_0)
   Genes: BP2488

Genes: BP2488, BP1124, BP1125, BP2365, BP2541, BP2540, BP0248, BP2021, BP2014, BP1352, BP2358, BP0673, BP0131